One subsystem of MGYG000313469.gff (ParkinsonLab/ChickenGIT_modeling), a genome-scale metabolic model of an organism or community that the file does not name: 14 reactions and 6 genes.

reaction | equation | compartment | EC | gene rule | PMID
UDPglucose 4-epimerase | UDP-glucose ⇌ UDP-galactose | cytosol | 5.1.3.2 | MGYG000313469_38_48_1049 | -
UDPglucose:alpha-D-galactose-1-phosphate uridylyltransferase | UDP-glucose + D-Galactose 1-phosphate ⇌ UDP-galactose + Glucose-1-phosphate | cytosol | 2.7.7.12 | MGYG000313469_8_21582_22664 | -
alpha-D-Glucose 1-phosphate 1,6-phosphomutase | Glucose-1-phosphate ⇌ D-glucose-6-phosphate | cytosol | 5.4.2.2, 2.7.5.1 | MGYG000313469_3_18709_17156 | -
alpha-D-glucose 1,6-phosphomutase | Glucose-1-phosphate ⇌ beta-D-Glucose 6-phosphate | cytosol | 5.4.2.2, 2.7.5.1 | MGYG000313469_3_18709_17156 | -
UDP-N-acetyl-D-glucosamine 4-epimerase | UDP-N-acetylglucosamine ⇌ UDP-N-acetyl-D-galactosamine | cytosol | 5.1.3.7 | MGYG000313469_38_48_1049 | -
D-Ribose 1,5-phosphomutase | Ribose 1-phosphate ⇌ ribose-5-phosphate | cytosol | 5.4.2.7, 2.7.5.6 | MGYG000313469_3_18709_17156 or MGYG000313469_51_6420_7592 | -
D-glucose 1-epimerase | D-Glucose ⇌ beta-D-Glucose | cytosol | 5.1.3.3 | MGYG000313469_18_1826_2842 | -
dTDPglucose 4-epimerase | dTDPglucose ⇌ dTDP-galactose | cytosol | 5.1.3.2 | MGYG000313469_38_48_1049 | -
alpha-D-Hexose 1-phosphate 1,6-phosphomutase | alpha-D-Hexose 1-phosphate ⇌ alpha-D-Hexose 6-phosphate | cytosol | 5.4.2.2, 2.7.5.1 | MGYG000313469_3_18709_17156 | -
aldose-1-epimerase | beta D-Galactose ⇌ Galactose | cytosol | 5.1.3.3 | MGYG000313469_18_1826_2842 | -
ATP:D-galactose 1-phosphotransferase | ATP + Galactose → ADP + H+ + D-Galactose 1-phosphate | cytosol | 2.7.1.6 | MGYG000313469_8_20410_21546 | -
D-Ribose 1,5-phosphomutase | Ribose 1-phosphate ⇌ alpha-D-Ribose 5-phosphate | cytosol | 5.4.2.7, 2.7.5.6 | MGYG000313469_3_18709_17156 or MGYG000313469_51_6420_7592 | -
ATP:D-galactose 1-phosphotransferase | ATP + beta D-Galactose → ADP + H+ + D-Galactose 1-phosphate | cytosol | 2.7.1.6 | MGYG000313469_8_20410_21546 | -
ATP:D-galactose 1-phosphotransferase | ATP + alpha-D-Galactose → ADP + H+ + D-Galactose 1-phosphate | cytosol | 2.7.1.6 | MGYG000313469_8_20410_21546 | -

Subsystem: D-galactose degradation I (Leloir pathway)